Pathway: Microbial metabolism in diverse environments - Kwoniella shivajii (part 1 of 2)
KEGG pathway ksh01120
Organism: Kwoniella shivajii (Eukaryotes > Fungi > Basidiomycetes > Tremellomycetes)
Projected from a reference pathway through KEGG orthologs, so not all of it need apply to this organism.
Class: Pathway map

## Pentose phosphate pathway (Pentose phosphate cycle) (module M00004, complete in this genome)
1. beta-D-Glucose 6-phosphate <=> D-Glucono-1,5-lactone 6-phosphate. beta-D-Glucose 6-phosphate + NADP+ <=> D-Glucono-1,5-lactone 6-phosphate + NADPH + H+ (R02736, EC 1.1.1.363, 1.1.1.49). Catalysed by glucose-6-phosphate 1-dehydrogenase: IL334_005460 (87957591). Alternatively: beta-D-Glucose 6-phosphate + NAD+ <=> D-Glucono-1,5-lactone 6-phosphate + NADH + H+ (R10907, EC 1.1.1.363). Catalysed by glucose-6-phosphate 1-dehydrogenase: IL334_005460.
2. D-Glucono-1,5-lactone 6-phosphate <=> 6-Phospho-D-gluconate. D-Glucono-1,5-lactone 6-phosphate + H2O <=> 6-Phospho-D-gluconate (R02035, EC 3.1.1.31). Catalysed by 6-phosphogluconolactonase: IL334_004825 (87956956), IL334_005295 (87957426).
3. 6-Phospho-D-gluconate <=> D-Ribulose 5-phosphate. 6-Phospho-D-gluconate + NADP+ <=> D-Ribulose 5-phosphate + CO2 + NADPH + H+ (R01528, EC 1.1.1.44). Catalysed by 6-phosphogluconate dehydrogenase: IL334_000665 (87952796), IL334_001228 (87953359). Alternatively: 6-Phospho-D-gluconate + NAD+ <=> D-Ribulose 5-phosphate + CO2 + NADH + H+ (R10221, EC 1.1.1.343). Catalysed by 6-phosphogluconate dehydrogenase: IL334_000665, IL334_001228.
4. D-Ribulose 5-phosphate <=> D-Xylulose 5-phosphate (R01529, EC 5.1.3.1). Catalysed by ribulose-phosphate 3-epimerase: IL334_007714 (87959844).
5. From the product of step 3: D-Ribulose 5-phosphate <=> D-Ribose 5-phosphate. D-Ribose 5-phosphate <=> D-Ribulose 5-phosphate (R01056, EC 5.3.1.6). Catalysed by ribose 5-phosphate isomerase A: IL334_002075 (87954206); ribose 5-phosphate isomerase B: IL334_007728 (87959858).
6. D-Ribose 5-phosphate + D-Xylulose 5-phosphate <=> Sedoheptulose 7-phosphate + D-Glyceraldehyde 3-phosphate. Sedoheptulose 7-phosphate + D-Glyceraldehyde 3-phosphate <=> D-Ribose 5-phosphate + D-Xylulose 5-phosphate (R01641, EC 2.2.1.1). Catalysed by transketolase: IL334_001865 (87953996).
7. Sedoheptulose 7-phosphate + D-Glyceraldehyde 3-phosphate <=> D-Erythrose 4-phosphate + D-Fructose 6-phosphate (R08575, EC 2.2.1.2). Catalysed by transaldolase: IL334_000378 (87952509), IL334_004390 (87956521).
8. D-Erythrose 4-phosphate + D-Xylulose 5-phosphate <=> D-Fructose 6-phosphate + D-Glyceraldehyde 3-phosphate. D-Fructose 6-phosphate + D-Glyceraldehyde 3-phosphate <=> D-Erythrose 4-phosphate + D-Xylulose 5-phosphate (R01067, EC 2.2.1.1). Catalysed by transketolase: IL334_001865.
9. D-Fructose 6-phosphate <=> alpha-D-Glucose 6-phosphate. alpha-D-Glucose 6-phosphate <=> D-Fructose 6-phosphate (R13199, EC 5.3.1.9). Catalysed by glucose-6-phosphate isomerase: IL334_004247 (87956378).
10. alpha-D-Glucose 6-phosphate <=> beta-D-Glucose 6-phosphate (R02739, EC 5.1.3.15, 5.3.1.9). Catalysed by glucose-6-phosphate 1-epimerase: IL334_000667 (87952798); glucose-6-phosphate isomerase: IL334_004247.

## Formaldehyde assimilation, xylulose monophosphate pathway (module M00344, complete in this genome)
1. Formaldehyde <=> Glycerone. D-Xylulose 5-phosphate + Formaldehyde <=> D-Glyceraldehyde 3-phosphate + Glycerone (R01440, EC 2.2.1.3). Catalysed by dihydroxyacetone synthase: IL334_006919 (87959049).
2. Glycerone <=> Glycerone phosphate. ATP + Glycerone <=> ADP + Glycerone phosphate (R01011, EC 2.7.1.29). Catalysed by triose/dihydroxyacetone kinase / FAD-AMP lyase (cyclizing): IL334_000910 (87953041), IL334_007729 (87959859).
3. Glycerone phosphate <=> D-Fructose 1,6-bisphosphate. D-Fructose 1,6-bisphosphate <=> Glycerone phosphate + D-Glyceraldehyde 3-phosphate (R01068, EC 4.1.2.13). Catalysed by fructose-bisphosphate aldolase, class II: IL334_003836 (87955967), IL334_007737 (87959867).
4. D-Fructose 1,6-bisphosphate <=> D-Fructose 6-phosphate. D-Fructose 1,6-bisphosphate + H2O <=> D-Fructose 6-phosphate + Orthophosphate (R00762, EC 3.1.3.11). Catalysed by fructose-1,6-bisphosphatase I: IL334_003124 (87955255).

## Assimilatory sulfate reduction, sulfate => H2S (module M00176, complete in this genome)
1. Sulfate <=> Adenylyl sulfate. ATP + Sulfate <=> Diphosphate + Adenylyl sulfate (R00529, EC 2.7.7.4). Catalysed by sulfate adenylyltransferase: IL334_007256 (87959386).
2. Adenylyl sulfate <=> 3'-Phosphoadenylyl sulfate. ATP + Adenylyl sulfate <=> ADP + 3'-Phosphoadenylyl sulfate (R00509, EC 2.7.1.25). Catalysed by adenylylsulfate kinase: IL334_005386 (87957517).
3. 3'-Phosphoadenylyl sulfate <=> Sulfite. Thioredoxin + 3'-Phosphoadenylyl sulfate <=> Thioredoxin disulfide + Sulfite + Adenosine 3',5'-bisphosphate (R02021, EC 1.8.4.8). Catalysed by phosphoadenosine phosphosulfate reductase: IL334_004168 (87956299).
4. Sulfite <=> Hydrogen sulfide. Hydrogen sulfide + 3 NADP+ + 3 H2O <=> Sulfite + 3 NADPH + 3 H+ (R00858, EC 1.8.1.2). Catalysed by sulfite reductase (NADPH) flavoprotein alpha-component: IL334_006752 (87958882); sulfite reductase (NADPH) hemoprotein beta-component: IL334_007107 (87959237).

## Reductive pentose phosphate cycle (Calvin cycle) (module M00165, partly present)
1. CO2 + D-Ribulose 1,5-bisphosphate <=> 3-Phospho-D-glycerate. Reaction R00024. No gene is listed for this step.
2. 3-Phospho-D-glycerate <=> 3-Phospho-D-glyceroyl phosphate. ATP + 3-Phospho-D-glycerate <=> ADP + 3-Phospho-D-glyceroyl phosphate (R01512, EC 2.7.2.3). Catalysed by phosphoglycerate kinase: IL334_005509 (87957640).
3. 3-Phospho-D-glyceroyl phosphate <=> D-Glyceraldehyde 3-phosphate. D-Glyceraldehyde 3-phosphate + Orthophosphate + NAD+ <=> 3-Phospho-D-glyceroyl phosphate + NADH + H+ (R01061, EC 1.2.1.12). Catalysed by glyceraldehyde 3-phosphate dehydrogenase (phosphorylating): IL334_001396 (87953527), IL334_005900 (87958030).
4. D-Glyceraldehyde 3-phosphate <=> Glycerone phosphate (R01015, EC 5.3.1.1). Catalysed by triosephosphate isomerase (TIM): IL334_005223 (87957354).
5. D-Glyceraldehyde 3-phosphate + Glycerone phosphate <=> D-Fructose 1,6-bisphosphate. Reaction R01068 (IL334_003836, IL334_007737), as in step 3 of module M00344.
6. D-Fructose 1,6-bisphosphate <=> D-Fructose 6-phosphate. Reaction R00762 (IL334_003124), as in step 4 of module M00344.
7. D-Fructose 6-phosphate + D-Glyceraldehyde 3-phosphate <=> D-Erythrose 4-phosphate + D-Xylulose 5-phosphate. Reaction R01067 (IL334_001865), as in step 8 of module M00004.
8. D-Erythrose 4-phosphate + Glycerone phosphate <=> Sedoheptulose 1,7-bisphosphate. Sedoheptulose 1,7-bisphosphate <=> Glycerone phosphate + D-Erythrose 4-phosphate (R01829, EC 4.1.2.13). Catalysed by fructose-bisphosphate aldolase, class II: IL334_003836, IL334_007737.
9. From the product of step 7: D-Erythrose 4-phosphate + D-Fructose 6-phosphate <=> Sedoheptulose 7-phosphate + D-Glyceraldehyde 3-phosphate. Reaction R08575 (IL334_000378, IL334_004390), as in step 7 of module M00004.
10. From the product of step 8: Sedoheptulose 1,7-bisphosphate <=> Sedoheptulose 7-phosphate. Reaction R01845. No gene is listed for this step.
11. Sedoheptulose 7-phosphate + D-Glyceraldehyde 3-phosphate <=> D-Ribose 5-phosphate + D-Xylulose 5-phosphate. Reaction R01641 (IL334_001865), as in step 6 of module M00004.
12. D-Ribose 5-phosphate <=> D-Ribulose 5-phosphate. Reaction R01056 (IL334_002075, IL334_007728), as in step 5 of module M00004.
13. From the product of step 11: D-Xylulose 5-phosphate <=> D-Ribulose 5-phosphate. Reaction R01529 (IL334_007714), as in step 4 of module M00004.
14. D-Ribulose 5-phosphate <=> D-Ribulose 1,5-bisphosphate. Reaction R01523. No gene is listed for this step.

## C4-dicarboxylic acid cycle, phosphoenolpyruvate carboxykinase type (module M00170, partly present)
1. Phosphoenolpyruvate <=> Oxaloacetate. Reaction R00345. No gene is listed for this step.
2. Oxaloacetate <=> L-Aspartate. L-Aspartate + 2-Oxoglutarate <=> Oxaloacetate + L-Glutamate (R00355, EC 2.6.1.1). Catalysed by aspartate aminotransferase, cytoplasmic: IL334_000032 (87952163), IL334_005142 (87957273); aspartate aminotransferase, mitochondrial: IL334_007885 (87960015), IL334_007899 (87960029).
3. L-Aspartate <=> Oxaloacetate. Reaction R00355 (IL334_000032, IL334_005142, IL334_007885, IL334_007899), as in step 2 of module M00170.
4. Oxaloacetate <=> Phosphoenolpyruvate. ATP + Oxaloacetate <=> ADP + Phosphoenolpyruvate + CO2 (R00341, EC 4.1.1.49). Catalysed by phosphoenolpyruvate carboxykinase (ATP): IL334_007255 (87959385).

## Further reactions
Acetyl-CoA <=> Malonyl-CoA. ATP + Acetyl-CoA + HCO3- <=> ADP + Orthophosphate + Malonyl-CoA (R00742, EC 6.4.1.2). Catalysed by acetyl-CoA carboxylase / biotin carboxylase 1: IL334_006213 (87958343).
3-Hydroxypropionyl-CoA <=> Propenoyl-CoA. 3-Hydroxypropionyl-CoA <=> Propenoyl-CoA + H2O (R03045, EC 4.2.1.17). Catalysed by enoyl-CoA hydratase: IL334_003650 (87955781).
Succinate <=> Fumarate. Quinone + Succinate <=> Hydroquinone + Fumarate (R02164, EC 1.3.5.1). Catalysed by succinate dehydrogenase (ubiquinone) flavoprotein subunit: IL334_007318 (87959448); succinate dehydrogenase (ubiquinone) iron-sulfur subunit: IL334_006727 (87958857); succinate dehydrogenase (ubiquinone) cytochrome b560 subunit: IL334_003459 (87955590); succinate dehydrogenase (ubiquinone) membrane anchor subunit: IL334_003861 (87955992).
Fumarate <=> (S)-Malate. (S)-Malate <=> Fumarate + H2O (R01082, EC 4.2.1.2). Catalysed by fumarate hydratase, class II: IL334_002500 (87954631).
Crotonoyl-CoA <=> (S)-3-Hydroxybutanoyl-CoA. (S)-3-Hydroxybutanoyl-CoA <=> Crotonoyl-CoA + H2O (R03026, EC 4.2.1.17). Catalysed by enoyl-CoA hydratase: IL334_003650.
(S)-3-Hydroxybutanoyl-CoA <=> Acetoacetyl-CoA. (S)-3-Hydroxybutanoyl-CoA + NAD+ <=> Acetoacetyl-CoA + NADH + H+ (R01975, EC 1.1.1.35). Catalysed by 3-hydroxyacyl-CoA dehydrogenase: IL334_007183 (87959313).
Acetoacetyl-CoA <=> Acetyl-CoA. 2 Acetyl-CoA <=> CoA + Acetoacetyl-CoA (R00238, EC 2.3.1.9). Catalysed by acetyl-CoA C-acetyltransferase: IL334_002814 (87954945).
Pyruvate <=> Oxaloacetate. ATP + Pyruvate + HCO3- <=> ADP + Orthophosphate + Oxaloacetate (R00344, EC 6.4.1.1). Catalysed by pyruvate carboxylase: IL334_006106 (87958236).
Oxaloacetate <=> (S)-Malate. (S)-Malate + NAD+ <=> Oxaloacetate + NADH + H+ (R00342, EC 1.1.1.37). Catalysed by malate dehydrogenase: IL334_006666 (87958796), IL334_006726 (87958856).
2-Oxoglutarate <=> Isocitrate. Isocitrate + NADP+ <=> 2-Oxoglutarate + CO2 + NADPH + H+ (R00267, EC 1.1.1.42). Catalysed by isocitrate dehydrogenase: IL334_004251 (87956382).
Isocitrate <=> cis-Aconitate. Isocitrate <=> cis-Aconitate + H2O (R01900, EC 4.2.1.3). Catalysed by aconitate hydratase: IL334_004698 (87956829).
cis-Aconitate <=> Citrate. Citrate <=> cis-Aconitate + H2O (R01325, EC 4.2.1.3). Catalysed by aconitate hydratase: IL334_004698.
Citrate <=> Acetyl-CoA. ATP + Citrate + CoA <=> ADP + Orthophosphate + Acetyl-CoA + Oxaloacetate (R00352, EC 2.3.3.8). Catalysed by ATP citrate (pro-S)-lyase: IL334_001694 (87953825).
2-Oxoglutarate + Acetyl-CoA <=> (R)-2-Hydroxybutane-1,2,4-tricarboxylate. Acetyl-CoA + H2O + 2-Oxoglutarate <=> (R)-2-Hydroxybutane-1,2,4-tricarboxylate + CoA (R00271, EC 2.3.3.14). Catalysed by homocitrate synthase: IL334_001927 (87954058).
(R)-2-Hydroxybutane-1,2,4-tricarboxylate <=> (Z)-But-1-ene-1,2,4-tricarboxylate. (R)-2-Hydroxybutane-1,2,4-tricarboxylate <=> (Z)-But-1-ene-1,2,4-tricarboxylate + H2O (R03444, EC 4.2.1.-). Catalysed by homoaconitase: IL334_007919 (87960049).
(Z)-But-1-ene-1,2,4-tricarboxylate <=> Homoisocitrate. Homoisocitrate <=> (Z)-But-1-ene-1,2,4-tricarboxylate + H2O (R04371, EC 4.2.1.36). Catalysed by homoaconitate hydratase: IL334_000785 (87952916).
Homoisocitrate <=> 2-Oxoadipate. Homoisocitrate + NAD+ <=> 2-Oxoadipate + CO2 + NADH + H+ (R01934, EC 1.1.1.87). Catalysed by homoisocitrate dehydrogenase: IL334_004847 (87956978).
Oxaloacetate + Acetyl-CoA <=> Citrate. Citrate + CoA <=> Acetyl-CoA + H2O + Oxaloacetate (R00351, EC 2.3.3.1). Catalysed by citrate synthase: IL334_003120 (87955251).
Isocitrate <=> Oxalosuccinate. Isocitrate + NADP+ <=> Oxalosuccinate + NADPH + H+ (R01899, EC 1.1.1.42). Catalysed by isocitrate dehydrogenase: IL334_004251.
Oxalosuccinate <=> 2-Oxoglutarate. Oxalosuccinate <=> 2-Oxoglutarate + CO2 (R00268, EC 1.1.1.42). Catalysed by isocitrate dehydrogenase: IL334_004251.
2-Oxoglutarate <=> L-Glutamate. L-Glutamate + NADP+ + H2O <=> 2-Oxoglutarate + Ammonia + NADPH + H+ (R00248, EC 1.4.1.4). Catalysed by glutamate dehydrogenase (NADP+): IL334_002617 (87954748).
5-Oxopentanoate <=> Glutarate. 5-Oxopentanoate + NAD+ + H2O <=> Glutarate + NADH + H+ (R02401, EC 1.2.1.20). Catalysed by succinate-semialdehyde dehydrogenase / glutarate-semialdehyde dehydrogenase: IL334_001849 (87953980), IL334_001975 (87954106).
Glutaryl-CoA <=> Crotonoyl-CoA. Glutaryl-CoA + Electron-transferring flavoprotein <=> Crotonoyl-CoA + Reduced electron-transferring flavoprotein + CO2 (R02488, EC 1.3.8.6). Catalysed by glutaryl-CoA dehydrogenase: IL334_006661 (87958791).
Glycine <=> L-Serine. 5,10-Methylenetetrahydrofolate + Glycine + H2O <=> Tetrahydrofolate + L-Serine (R00945, EC 2.1.2.1). Catalysed by glycine hydroxymethyltransferase: IL334_001723 (87953854).
L-Serine <=> Hydroxypyruvate. L-Serine + Glyoxylate <=> Hydroxypyruvate + Glycine (R00588, EC 2.6.1.45). Catalysed by alanine-glyoxylate transaminase / serine-glyoxylate transaminase / serine-pyruvate transaminase: IL334_003610 (87955741).
Hydroxypyruvate <=> D-Glycerate. D-Glycerate + NAD+ <=> Hydroxypyruvate + NADH + H+ (R01388, EC 1.1.1.26, 1.1.1.81). Catalysed by glyoxylate reductase: IL334_004506 (87956637), IL334_007773 (87959903); glyoxylate/hydroxypyruvate reductase: IL334_001205 (87953336).
2-Phospho-D-glycerate <=> Phosphoenolpyruvate. 2-Phospho-D-glycerate <=> Phosphoenolpyruvate + H2O (R00658, EC 4.2.1.11). Catalysed by enolase 1/2/3: IL334_002960 (87955091).
5-Carboxy-2-pentenoyl-CoA <=> (3S)-3-Hydroxyadipyl-CoA. 5-Carboxy-2-pentenoyl-CoA + H2O <=> (3S)-3-Hydroxyadipyl-CoA (R06942, EC 4.2.1.17). Catalysed by enoyl-CoA hydratase: IL334_003650.
(3S)-3-Hydroxyadipyl-CoA <=> 3-Oxoadipyl-CoA. (3S)-3-Hydroxyadipyl-CoA + NAD+ <=> 3-Oxoadipyl-CoA + NADH + H+ (R06941, EC 1.1.1.157, 1.1.1.35). Catalysed by 3-hydroxyacyl-CoA dehydrogenase: IL334_007183; 3-hydroxybutyryl-CoA dehydrogenase: IL334_007001 (87959131).
Pyruvate <=> L-Alanine. L-Alanine + 2-Oxoglutarate <=> Pyruvate + L-Glutamate (R00258, EC 2.6.1.2). Catalysed by alanine transaminase: IL334_005659 (87957789).
Acetate <=> Acetyl phosphate. ATP + Acetate <=> ADP + Acetyl phosphate (R00315, EC 2.7.2.1). Catalysed by acetate kinase: IL334_004947 (87957078).
Acetate <=> Acetyl-CoA. ATP + Acetate + CoA <=> AMP + Diphosphate + Acetyl-CoA (R00235, EC 6.2.1.1). Catalysed by acetyl-CoA synthetase: IL334_007516 (87959646).
Formate + Tetrahydrofolate <=> 10-Formyltetrahydrofolate. Tetrahydrofolate + Formate + ATP <=> ADP + Orthophosphate + 10-Formyltetrahydrofolate (R00943, EC 6.3.4.3). Catalysed by methylenetetrahydrofolate dehydrogenase (NADP+) / methenyltetrahydrofolate cyclohydrolase / formyltetrahydrofolate synthetase: IL334_005652 (87957782).
10-Formyltetrahydrofolate <=> 5,10-Methenyltetrahydrofolate. 5,10-Methenyltetrahydrofolate + H2O <=> 10-Formyltetrahydrofolate + H+ (R01655, EC 3.5.4.9). Catalysed by methylenetetrahydrofolate dehydrogenase (NADP+) / methenyltetrahydrofolate cyclohydrolase / formyltetrahydrofolate synthetase: IL334_005652.
5,10-Methenyltetrahydrofolate <=> 5,10-Methylenetetrahydrofolate. 5,10-Methylenetetrahydrofolate + NADP+ <=> 5,10-Methenyltetrahydrofolate + NADPH (R01220, EC 1.5.1.5). Catalysed by methylenetetrahydrofolate dehydrogenase (NADP+) / methenyltetrahydrofolate cyclohydrolase / formyltetrahydrofolate synthetase: IL334_005652.
(2R)-3-Sulfolactate <=> 3-Sulfopyruvate. (2R)-3-Sulfolactate + NAD+ <=> 3-Sulfopyruvate + NADH + H+ (R07136, EC 1.1.1.37). Catalysed by malate dehydrogenase: IL334_006666, IL334_006726.
D-Galactonate <=> 2-Dehydro-3-deoxy-D-galactonate. D-Galactonate <=> 2-Dehydro-3-deoxy-D-galactonate + H2O (R03033, EC 4.2.1.6). Catalysed by galactonate dehydratase: IL334_007128 (87959258).
L-Aspartate <=> 4-Phospho-L-aspartate. ATP + L-Aspartate <=> ADP + 4-Phospho-L-aspartate (R00480, EC 2.7.2.4). Catalysed by aspartate kinase: IL334_007142 (87959272).
4-Phospho-L-aspartate <=> L-Aspartate 4-semialdehyde. L-Aspartate 4-semialdehyde + Orthophosphate + NADP+ <=> 4-Phospho-L-aspartate + NADPH + H+ (R02291, EC 1.2.1.11). Catalysed by aspartate-semialdehyde dehydrogenase: IL334_003229 (87955360).
3-Oxopropanoate <=> Acetyl-CoA. 3-Oxopropanoate + CoA + NAD+ <=> Acetyl-CoA + CO2 + NADH + H+ (R00705, EC 1.2.1.18, 1.2.1.27). Catalysed by malonate-semialdehyde dehydrogenase (acetylating) / methylmalonate-semialdehyde dehydrogenase: IL334_007146 (87959276).
3-Oxopropanoate <=> Acetyl-CoA. 3-Oxopropanoate + CoA + NADP+ <=> Acetyl-CoA + CO2 + NADPH + H+ (R00706, EC 1.2.1.18). Catalysed by malonate-semialdehyde dehydrogenase (acetylating) / methylmalonate-semialdehyde dehydrogenase: IL334_007146.
D-Fructose 6-phosphate <=> D-Fructose 1,6-bisphosphate. ATP + D-Fructose 6-phosphate <=> ADP + D-Fructose 1,6-bisphosphate (R00756, EC 2.7.1.11). Catalysed by 6-phosphofructokinase 1: IL334_001664 (87953795).
(S)-Malate <=> Pyruvate + CO2. (S)-Malate + NADP+ <=> Pyruvate + CO2 + NADPH + H+ (R00216, EC 1.1.1.40). Catalysed by malate dehydrogenase (oxaloacetate-decarboxylating)(NADP+): IL334_005035 (87957166).
D-Galacturonate <=> L-Galactonate. L-Galactonate + NADP+ <=> D-Galacturonate + NADPH + H+ (R07676, EC 1.1.1.-). Catalysed by D-galacturonate reductase: IL334_000811 (87952942).
Acetaldehyde <=> Acetate. Acetaldehyde + NAD+ + H2O <=> Acetate + NADH + H+ (R00710, EC 1.2.1.3). Catalysed by aldehyde dehydrogenase (NAD+): IL334_004532 (87956663), IL334_005850 (87957980), IL334_007904 (87960034); aldehyde dehydrogenase family 7 member A1: IL334_007536 (87959666).
Glycolate <=> Glyoxylate. Glycolate + NADP+ <=> Glyoxylate + NADPH + H+ (R00465, EC 1.1.1.79). Catalysed by glyoxylate/hydroxypyruvate reductase: IL334_001205.
Glycolate <=> Glyoxylate. Glycolate + NAD+ <=> Glyoxylate + NADH + H+ (R00717, EC 1.1.1.26). Catalysed by glyoxylate reductase: IL334_004506, IL334_007773.
Succinate <=> Succinyl-CoA. ITP + Succinate + CoA <=> IDP + Orthophosphate + Succinyl-CoA (R00727, EC 6.2.1.4). Catalysed by succinyl-CoA synthetase alpha subunit: IL334_005622 (87957753); succinyl-CoA synthetase beta subunit: IL334_007523 (87959653).
(S)-Malate <=> Glyoxylate. (S)-Malate + CoA <=> Acetyl-CoA + H2O + Glyoxylate (R00472, EC 2.3.3.9). Catalysed by malate synthase: IL334_000063 (87952194).
Pyruvate <=> Phosphoenolpyruvate. ATP + Pyruvate <=> ADP + Phosphoenolpyruvate (R00200, EC 2.7.1.40). Catalysed by pyruvate kinase: IL334_007816 (87959946).
Pyruvate <=> Acetyl-CoA. Pyruvate + CoA + NAD+ <=> Acetyl-CoA + CO2 + NADH + H+ (R00209, EC 1.2.1.104). Catalysed by pyruvate dehydrogenase E1 component subunit alpha: IL334_002206 (87954337); pyruvate dehydrogenase E1 component subunit beta: IL334_006850 (87958980); dihydrolipoyl dehydrogenase: IL334_001953 (87954084); pyruvate dehydrogenase E2 component (dihydrolipoyllysine-residue acetyltransferase): IL334_004555 (87956686).
Pyruvate + Succinate semialdehyde <=> 2,4-Dihydroxyhept-2-enedioate. Succinate semialdehyde + Pyruvate <=> 2,4-Dihydroxyhept-2-enedioate (R01647, EC 4.1.2.52). Catalysed by 4-hydroxy-2-oxoheptanedioate aldolase: IL334_000031 (87952162), IL334_001208 (87953339), IL334_003746 (87955877), IL334_005141 (87957272), IL334_007487 (87959617), IL334_007966 (87960096).
Succinate semialdehyde <=> Succinate. Succinate semialdehyde + NAD+ + H2O <=> Succinate + NADH + H+ (R00713, EC 1.2.1.16). Catalysed by succinate-semialdehyde dehydrogenase / glutarate-semialdehyde dehydrogenase: IL334_001849, IL334_001975.
Succinate semialdehyde <=> Succinate. Succinate semialdehyde + NADP+ + H2O <=> Succinate + NADPH + H+ (R00714, EC 1.2.1.16, 1.2.1.79). Catalysed by succinate-semialdehyde dehydrogenase / glutarate-semialdehyde dehydrogenase: IL334_001849, IL334_001975.
(S)-3-Hydroxybutanoyl-CoA <=> Acetoacetyl-CoA. (S)-3-Hydroxybutanoyl-CoA + NADP+ <=> Acetoacetyl-CoA + NADPH + H+ (R01976, EC 1.1.1.157). Catalysed by 3-hydroxybutyryl-CoA dehydrogenase: IL334_007001.
L-Glutamate <=> L-Glutamine. 2 L-Glutamate + NAD+ <=> L-Glutamine + 2-Oxoglutarate + NADH + H+ (R00093, EC 1.4.1.14). Catalysed by glutamate synthase (NADH): IL334_001537 (87953668).
L-Glutamate <=> 2-Oxoglutarate. L-Glutamate + NAD+ + H2O <=> 2-Oxoglutarate + Ammonia + NADH + H+ (R00243, EC 1.4.1.2). Catalysed by glutamate dehydrogenase: IL334_001852 (87953983).
2-Oxoglutarate <=> Succinyl-CoA. 2-Oxoglutarate + CoA + NAD+ <=> Succinyl-CoA + CO2 + NADH + H+ (R08549, EC 1.2.1.105). Catalysed by 2-oxoglutarate dehydrogenase E1 component: IL334_004001 (87956132); dihydrolipoyl dehydrogenase: IL334_001953; 2-oxoglutarate dehydrogenase E2 component (dihydrolipoamide succinyltransferase): IL334_003906 (87956037).
L-Glutamate <=> 4-Aminobutanoate. L-Glutamate <=> 4-Aminobutanoate + CO2 (R00261, EC 4.1.1.15). Catalysed by glutamate decarboxylase: IL334_000325 (87952456).
4-Aminobutanoate <=> Succinate semialdehyde. 4-Aminobutanoate + 2-Oxoglutarate <=> Succinate semialdehyde + L-Glutamate (R01648, EC 2.6.1.19). Catalysed by 4-aminobutyrate aminotransferase: IL334_000986 (87953117), IL334_001846 (87953977); 4-aminobutyrate aminotransferase / (S)-3-amino-2-methylpropionate transaminase: IL334_006524 (87958654).
